Nucleotide interconversion in Enterococcus faecalis TX0104
Subsystem of AGORA 1.03 Enterococcus faecalis TX0104, a genome-scale metabolic model of Enterococcus faecalis TX0104. It holds 72 reactions and 36 genes.

1. 2,3-Cyclic UMP 3-nucleotidohydrolase (23PDE2)
   2,3-cyclic UMP(1-) + H2O → 3-UMP(2-) + H+  (cytosol)
   Genes: 491074.3.peg.2144 and 491074.3.peg.2764

2. 2,3-Cyclic CMP 3-nucleotidohydrolase (23PDE4)
   2,3-Cyclic CMP + H2O → 3-cmp + H+  (cytosol)
   Genes: 491074.3.peg.2144 and 491074.3.peg.2764

3. 2,3-Cyclic AMP 3-nucleotidohydrolase (23PDE7)
   2,3-Cyclic AMP + H2O → 3-AMP(2-) + H+  (cytosol)
   Genes: 491074.3.peg.2144 and 491074.3.peg.2764

4. 2,3-Cyclic GMP 3-nucleotidohydrolase (23PDE9)
   2,3-Cyclic GMP + H2O → 3-GMP + H+  (cytosol)
   Genes: 491074.3.peg.2144 and 491074.3.peg.2764

5. Adenylate Kinase (ADK1), EC 2.7.4.3
   AMP + ATP ⇌ 2 ADP  (cytosol)
   Genes: 491074.3.peg.2859

6. Adentylate Kinase (GTP) (ADK3), EC 2.7.4.10, 2.7.4.4
   AMP + GTP ⇌ ADP + GDP  (cytosol)
   Genes: 491074.3.peg.2859

7. Adenylate Cyclase (ADNCYC), EC 4.6.1.1
   ATP → 3,5-cyclic AMP(1-) + Diphosphate  (cytosol)
   Genes: 491074.3.peg.719

8. ADPribose Diphosphatase (ADPRDP), EC 3.6.1.13
   ADPribose + H2O → AMP + 2 H+ + alpha-D-Ribose 5-phosphate  (cytosol)
   Genes: 491074.3.peg.1124

9. 3, 5-Bisphosphate Nucleotidase (BPNT), EC 3.1.3.7, 3.1.3.97
   H2O + adenosine 3,5-bismonophosphate(4-) → AMP + phosphate  (cytosol)

10. ATPcytidine 5-Phosphotransferase (CYTDK1), EC 2.7.1.213, 2.7.1.48
   ATP + Cytidine → ADP + CMP + H+  (cytosol)
   Genes: 491074.3.peg.1344

11. cytidine kinase (GTP) (CYTDK2), EC 2.7.1.213, 2.7.1.48
   Cytidine + GTP → CMP + GDP + H+  (cytosol)
   Genes: 491074.3.peg.1344

12. Cytidylate Kinase (CMP) (CYTK1), EC 2.7.4.14, 2.7.4.25
   ATP + CMP ⇌ ADP + CDP  (cytosol)
   Genes: 491074.3.peg.165

13. adenylate kinase (CTP) (ADK5)
   AMP + CTP ⇌ ADP + CDP  (cytosol)
   Genes: 491074.3.peg.2859

14. Nucleoside-Diphosphate Kinase (ATP:CDP) (NDPK3), EC 2.7.4.6
   ATP + CDP ⇌ ADP + CTP  (cytosol)
   Genes: 491074.3.peg.2082

15. ribonucleoside-triphosphate reductase (CTP) (RNTR3), EC 1.17.4.2
   CTP + Reduced thioredoxin → dCTP + H2O + Oxidized thioredoxin  (cytosol)
   Genes: 491074.3.peg.1075

16. adenylate kinase (dCTP) (ADK8)
   AMP + dCTP ⇌ ADP + dCDP  (cytosol)
   Genes: 491074.3.peg.2859

17. Cytidylate Kinase (dCMP) (CYTK2), EC 2.7.4.13, 2.7.4.14, 2.7.4.25
   ATP + dCMP ⇌ ADP + dCDP  (cytosol)
   Genes: 491074.3.peg.165

18. Nucleoside-Diphosphate Kinase (ATP:dCDP) (NDPK7), EC 2.7.4.6
   ATP + dCDP ⇌ ADP + dCTP  (cytosol)
   Genes: 491074.3.peg.2082

19. Ribonucleoside-Diphosphate Reductase (CDP) (RNDR3), EC 1.17.4.1
   CDP + Reduced thioredoxin → dCDP + H2O + Oxidized thioredoxin  (cytosol)
   Genes: 491074.3.peg.114 and 491074.3.peg.2480 and 491074.3.peg.2481 and 491074.3.peg.2482

20. Deoxyuridine Kinase (ATP:Deoxyuridine) (DURIK1), EC 2.7.1.145, 2.7.1.21
   ATP + Deoxyuridine → ADP + dUMP + H+  (cytosol)
   Genes: 491074.3.peg.879

21. Thymidylate Synthase (TMDS), EC 2.1.1.45
   dUMP + 5,10-Methylenetetrahydrofolate → 7,8-Dihydrofolate + dTMP  (cytosol)
   Genes: 491074.3.peg.197 or 491074.3.peg.2900

22. DTMP Kinase (DTMPK), EC 2.7.4.12, 2.7.4.13, 2.7.4.9
   ATP + dTMP → ADP + dTDP  (cytosol)
   Genes: 491074.3.peg.1065

23. adenylate kinase (dTTP) (ADK10)
   AMP + dTTP ⇌ ADP + dTDP  (cytosol)
   Genes: 491074.3.peg.2859

24. Nucleoside-Diphosphate Kinase (ATP:dTDP) (NDPK4), EC 2.7.4.6
   ATP + dTDP ⇌ ADP + dTTP  (cytosol)
   Genes: 491074.3.peg.2082

25. ATP:dUMP Phosphotransferase (URIDK3)
   ATP + dUMP ⇌ ADP + dUDP  (cytosol)
   Genes: 491074.3.peg.997

26. adenylate kinase (dUTP) (ADK11)
   AMP + dUTP ⇌ ADP + dUDP  (cytosol)
   Genes: 491074.3.peg.2859

27. Nucleoside-Diphosphate Kinase (ATP:dUDP) (NDPK6), EC 2.7.4.6
   ATP + dUDP ⇌ ADP + dUTP  (cytosol)
   Genes: 491074.3.peg.2082

28. Deoxyuridine Phosphorylase (DURIPP), EC 2.4.2.1, 2.4.2.2, 2.4.2.3
   Deoxyuridine + phosphate ⇌ 2-Deoxy-D-ribose 1-phosphate + uracil  (cytosol)
   Genes: 491074.3.peg.2812 or (491074.3.peg.2821 and 491074.3.peg.2822)

29. Inosine hydrolase (INSH), EC 3.2.2.1, 3.2.2.2, 3.2.2.8
   H2O + Inosine → Hypoxanthine + D-ribose  (cytosol)
   Genes: 491074.3.peg.1625

30. hypoxanthine dehydrogenase (HXAND), EC 1.17.1.4
   H2O + Hypoxanthine + NAD+ → H+ + NADH + Xanthine  (cytosol)
   Genes: 491074.3.peg.866

31. Purine-Nucleoside Phosphorylase (Xanthosine) (PUNP7), EC 2.4.2.-, 2.4.2.1
   phosphate + xanthosine ⇌ alpha-D-Ribose 1-phosphate + Xanthine  (cytosol)
   Genes: 491074.3.peg.2821 and 491074.3.peg.2822

32. Purine-Nucleoside Phosphorylase (Adenosine) (PUNP1), EC 2.4.2.1
   Adenosine + phosphate ⇌ Adenine + alpha-D-Ribose 1-phosphate  (cytosol)
   Genes: 491074.3.peg.2821 and 491074.3.peg.2822

33. adenine deaminase (ADD), EC 3.5.4.2
   Adenine + H2O + H+ → Hypoxanthine + Ammonium  (cytosol)
   Genes: 491074.3.peg.604

34. Nucleoside-Diphosphate Kinase (ATP:GDP) (NDPK1), EC 2.7.4.6
   ATP + GDP ⇌ ADP + GTP  (cytosol)
   Genes: 491074.3.peg.2082

35. Nucleoside-Diphosphate Kinase (ATP:UDP) (NDPK2), EC 2.7.4.6
   ATP + UDP ⇌ ADP + UTP  (cytosol)
   Genes: 491074.3.peg.2082

36. CTP Synthase (NH3) (CTPS1), EC 6.3.4.2
   ATP + Ammonium + UTP → ADP + CTP + 2 H+ + phosphate  (cytosol)
   Genes: 491074.3.peg.525

37. UTPcytidine 5-phosphotransferase (CYTDK4)
   Cytidine + UTP → CMP + H+ + UDP  (cytosol)
   Genes: 491074.3.peg.1344

38. ribonucleoside-triphosphate reductase (UTP) (RNTR4), EC 1.17.4.2
   Reduced thioredoxin + UTP → dUTP + H2O + Oxidized thioredoxin  (cytosol)
   Genes: 491074.3.peg.1075

39. Uridine triphosphate:AMP phosphotransferase (UTPATPT)
   AMP + UTP ⇌ ADP + UDP  (cytosol)
   Genes: 491074.3.peg.2859

40. 5-Nucleotidase (AMP) (NTD7), EC 3.1.3.5
   AMP + H2O → Adenosine + phosphate  (cytosol)
   Genes: 491074.3.peg.2144

41. Ribonucleoside-Diphosphate Reductase (ADP) (RNDR1), EC 1.17.4.1
   ADP + Reduced thioredoxin → dADP + H2O + Oxidized thioredoxin  (cytosol)
   Genes: 491074.3.peg.114 and 491074.3.peg.2480 and 491074.3.peg.2481 and 491074.3.peg.2482

42. adenylate kinase (dATP) (ADK7)
   AMP + dATP ⇌ ADP + dADP  (cytosol)
   Genes: 491074.3.peg.2859

43. guanylate kinase (GMPdATP) (GK2), EC 2.7.4.8
   dATP + GMP ⇌ dADP + GDP  (cytosol)
   Genes: 491074.3.peg.1804 or 491074.3.peg.842

44. Nucleoside-Diphosphate Kinase (ATP:dADP) (NDPK8), EC 2.7.4.6
   ATP + dADP ⇌ ADP + dATP  (cytosol)
   Genes: 491074.3.peg.2082

45. ATP:AMP Phosphotransferase Ec:2.7.4.11 (r0345)
   ATP + dAMP(2-) ⇌ ADP + dADP  (cytosol)
   Genes: 491074.3.peg.2859

46. Ribonucleoside-Diphosphate Reductase (GDP) (RNDR2), EC 1.17.4.1
   GDP + Reduced thioredoxin → dGDP + H2O + Oxidized thioredoxin  (cytosol)
   Genes: 491074.3.peg.114 and 491074.3.peg.2480 and 491074.3.peg.2481 and 491074.3.peg.2482

47. adenylate kinase (dGTP) (ADK9)
   AMP + dGTP ⇌ ADP + dGDP  (cytosol)
   Genes: 491074.3.peg.2859

48. Deoxyguanylate Kinase (dGMP:ATP) (DGK1), EC 2.7.4.12, 2.7.4.13, 2.7.4.8
   ATP + dGMP ⇌ ADP + dGDP  (cytosol)
   Genes: 491074.3.peg.1804 or 491074.3.peg.842

49. Nucleoside-Diphosphate Kinase (ATP:dGDP) (NDPK5), EC 2.7.4.6
   ATP + dGDP ⇌ ADP + dGTP  (cytosol)
   Genes: 491074.3.peg.2082

50. Nucleoside triphosphate tripolyhydrolase (NTPTP1), EC 3.1.5.1
   dGTP + H2O → Deoxyguanosine + triphosphate(5-)  (cytosol)
   Genes: 491074.3.peg.1656 and 491074.3.peg.1657

51. ATP:Deoxyguanosine 5-Phosphotransferase (r0456)
   ATP + Deoxyguanosine → ADP + dGMP + H+  (cytosol)
   Genes: 491074.3.peg.1261

52. 5-Nucleotidase (dGMP) (NTD8), EC 3.1.3.5, 3.1.3.89
   dGMP + H2O → Deoxyguanosine + phosphate  (cytosol)
   Genes: 491074.3.peg.2144

53. adenylate kinase (Inorganic triphosphate) (ADK2), EC 2.7.4.3
   AMP + triphosphate(5-) ⇌ ADP + Diphosphate  (cytosol)
   Genes: 491074.3.peg.2859

54. Ribonucleoside-Diphosphate Reductase (UDP) (RNDR4), EC 1.17.4.1
   Reduced thioredoxin + UDP → dUDP + H2O + Oxidized thioredoxin  (cytosol)
   Genes: 491074.3.peg.114 and 491074.3.peg.2480 and 491074.3.peg.2481 and 491074.3.peg.2482

55. ribonucleoside-triphosphate reductase (ATP) (RNTR1), EC 1.17.4.2
   ATP + Reduced thioredoxin → dATP + H2O + Oxidized thioredoxin  (cytosol)
   Genes: 491074.3.peg.1075

56. ribonucleoside-triphosphate reductase (GTP) (RNTR2), EC 1.17.4.2
   GTP + Reduced thioredoxin → dGTP + H2O + Oxidized thioredoxin  (cytosol)
   Genes: 491074.3.peg.1075

57. Thymidine Kinase (ATP:Thymidine) (TMDK1), EC 2.7.1.145, 2.7.1.21
   ATP + Thymidine → ADP + dTMP + H+  (cytosol)
   Genes: 491074.3.peg.879

58. UMP Kinase (UMPK), EC 2.7.4.14, 2.7.4.22, 2.7.4.4
   ATP + UMP ⇌ ADP + UDP  (cytosol)
   Genes: 491074.3.peg.997

59. Adenylosuccinate Synthase (ADSS), EC 6.3.4.4
   L-aspartate(1-) + GTP + IMP → N6-(1,2-Dicarboxyethyl)-AMP + GDP + 2 H+ + phosphate  (cytosol)
   Genes: 491074.3.peg.2184

60. ITPcytidine 5-phosphotransferase (CYTDK3)
   Cytidine + ITP(3-) → CMP + H+ + IDP(3-)  (cytosol)
   Genes: 491074.3.peg.165

61. Nucleoside-Diphosphate Kinase (ATP:IDP) (NDPK9), EC 2.7.4.6
   ATP + IDP(3-) ⇌ ADP + ITP(3-)  (cytosol)
   Genes: 491074.3.peg.2082

62. Deoxyadenosine Deaminase (DADA), EC 3.5.4.4
   2-deoxyadenosine + H2O + H+ → Deoxyinosine + Ammonium  (cytosol)
   Genes: 491074.3.peg.2810

63. Deoxyadenosine Kinase (DADNK), EC 2.7.1.145, 2.7.1.74, 2.7.1.76
   ATP + 2-deoxyadenosine → ADP + dAMP(2-) + H+  (cytosol)
   Genes: 491074.3.peg.1261

64. 5-Nucleotidase (dAMP) (NTD6), EC 3.1.3.5, 3.1.3.89
   dAMP(2-) + H2O → 2-deoxyadenosine + phosphate  (cytosol)
   Genes: 491074.3.peg.2144

65. Guanylate Kinase (GMP:ATP) (GK1), EC 2.7.4.8
   ATP + GMP ⇌ ADP + GDP  (cytosol)
   Genes: 491074.3.peg.1804 or 491074.3.peg.842

66. GMP Reductase (GMPR), EC 1.7.1.7
   GMP + 2 H+ + NADPH → IMP + NADP+ + Ammonium  (cytosol)
   Genes: 491074.3.peg.968

67. IMP Dehydrogenase (IMPD), EC 1.1.1.205
   H2O + IMP + NAD+ → H+ + NADH + Xanthosine 5-phosphate  (cytosol)
   Genes: 491074.3.peg.2236

68. GMP Synthase (GMPS2), EC 6.3.5.2
   ATP + L-glutamine + H2O + Xanthosine 5-phosphate → AMP + L-glutamate(1-) + GMP + 2 H+ + Diphosphate  (cytosol)
   Genes: 491074.3.peg.1639 or 491074.3.peg.2806

69. 5-Nucleotidase (GMP) (NTD9), EC 3.1.3.5
   GMP + H2O → Guanosine + phosphate  (cytosol)
   Genes: 491074.3.peg.2144

70. Guanosine ribohydrolase (GNNUC), EC 3.2.2.1, 3.2.2.8
   Guanosine + H2O → Guanine + D-ribose  (cytosol)
   Genes: 491074.3.peg.1625

71. 5-Nucleotidase (XMP) (NTD10), EC 3.1.3.5
   H2O + Xanthosine 5-phosphate → phosphate + xanthosine  (cytosol)
   Genes: 491074.3.peg.2144

72. Xanthosine hydrolase (XTSNH), EC 3.2.2.1
   H2O + xanthosine → D-ribose + Xanthine  (cytosol)
   Genes: 491074.3.peg.1625